KBase model GCF_000016165.1: Inorganic Ion Transport and Metabolism
Organism: Desulforamulus reducens MI-1
6 reactions and 18 genes.
The model file names no subsystems; reactions are grouped by the subsystem or pathway that their identifiers have in BiGG, VMH, KEGG or MetaCyc, so a group may be only a fragment of its pathway.

- H2O [cytosol] + ATP [cytosol] + Cd2+ [cytosol] → ADP [cytosol] + Phosphate [cytosol] + H+ [cytosol] + Cd2+ [extracellular space]. Cadmium-translocating P-type ATPase (EC 3.6.3.3, 3.6.3.46, 3.A.3.-.-), encoded by DRED_RS15895 and DRED_RS11400.
- H2O [cytosol] + ATP [cytosol] + Fe2+ [extracellular space] → ADP [cytosol] + Phosphate [cytosol] + H+ [cytosol] + Fe2+ [cytosol]. iron (II) transport via ABC system, encoded by DRED_RS03560 and DRED_RS03495 and DRED_RS14530 and DRED_RS14510 and DRED_RS14505.
- H2O [cytosol] + ATP [cytosol] + Phosphate [extracellular space] ⇌ ADP [cytosol] + 2 Phosphate [cytosol] + H+ [cytosol]. phosphate-transporting ATPase (EC 3.6.3.27, 3.A.1.7.-, 7.3.2.1), encoded by DRED_RS12250 and DRED_RS11195 and DRED_RS11205 and DRED_RS12245 and DRED_RS12240 and DRED_RS03810 and DRED_RS11200 and DRED_RS12235.
- H2O [cytosol] + ATP [cytosol] + Zn2+ [extracellular space] → ADP [cytosol] + Phosphate [cytosol] + Zn2+ [cytosol] + H+ [cytosol]. zinc transport via ABC system (EC 3.A.1.15.-, 7.2.2.s), encoded by DRED_RS14130 and DRED_RS14135 and DRED_RS14125.
- H2O [cytosol] + ATP [cytosol] + fe3 [extracellular space] → ADP [cytosol] + Phosphate [cytosol] + H+ [cytosol] + fe3 [cytosol]. ATP phosphohydrolase (ferric-ion-transporting) (EC 3.6.3.30, 7.2.2.e), no gene assigned.
- H2O [cytosol] + ATP [cytosol] + Hg2+ [cytosol] → ADP [cytosol] + Phosphate [cytosol] + H+ [cytosol] + Hg2+ [extracellular space]. Mercury (Hg+2) ABC transporter, encoded by DRED_RS15895 and DRED_RS11400.